# Mismatch repair - Chlamydia trachomatis L2/434/Bu
KEGG pathway ctb03430
Organism: Chlamydia trachomatis L2/434/Bu (Prokaryotes > Bacteria > Chlamydiota > Chlamydia)
Derived from the reference map by orthology, which does not show that the pathway is active here.
Class: Genetic Information Processing > Replication and repair

DNA mismatch repair (MMR) is a highly conserved biological pathway that plays a key role in maintaining genomic stability. MMR corrects DNA mismatches generated during DNA replication, thereby preventing mutations from becoming permanent in dividing cells. MMR also suppresses homologous recombination and was recently shown to play a role in DNA damage signaling. Defects in MMR are associated with genome-wide instability, predisposition to certain types of cancer including HNPCC, resistance to certain chemotherapeutic agents, and abnormalities in meiosis and sterility in mammalian systems. The Escherichia coli MMR pathway has been extensively studied and is well characterized. In E. coli, the mismatch-activated MutS-MutL-ATP complex licenses MutH to incise the nearest unmethylated GATC sequence. UvrD and an exonuclease generate a gap. This gap is filled by pol III and DNA ligase. The GATC sites are then methylated by Dam. Several human MMR proteins have been identified based on their homology to E. coli MMR proteins. These include human homologs of MutS and MutL. Although E. coli MutS and MutL proteins are homodimers, human MutS and MutL homologs are heterodimers. The role of hemimethylated dGATC sites as a signal for strand discrimination is not conserved from E. coli to human. Human MMR is presumed to be nick-directed in vivo, and is thought to discriminate daughter and template strands using a strand-specific nick.

Genes:
* mutS (CTL0160): DNA mismatch repair protein [K03555]
* mutL (CTL0838): DNA mismatch repair protein [K03572]
* uvrD (CTL0872): DNA helicase [K03657; EC 5.6.2.4]
* xseA (CTL0583): exodeoxyribonuclease VII large subunit [K03601; EC 3.1.11.6]
* xseB (CTL0583A): exodeoxyribonuclease VII small subunit [K03602; EC 3.1.11.6]
* recJ (CTL0707): single-stranded-DNA-specific exonuclease [K07462; EC 3.1.-.-]
* ssb (CTL0300): single-strand DNA binding protein [K03111]
* dnaE (CTL0807): DNA polymerase III alpha subunit [K02337; EC 2.7.7.7]
* dnaN (CTL0331): DNA polymerase III, beta chain [K02338; EC 2.7.7.7]
* dnaX (CTL0439): DNA polymerase III subunit gamma/tau [K02343; EC 2.7.7.7]
* dnaX (CTL0588): DNA polymerase III subunit gamma/tau [K02343; EC 2.7.7.7]
* CTL0303: conserved hypothetical protein [K02340; EC 2.7.7.7]
* dnaQ2 (CTL0798): DNA polymerase III, epsilon chain [K02342; EC 2.7.7.7]
* dnaQ (CTL0513): DNA polymerase III, epsilon chain [K02342; EC 2.7.7.7]
* dnlJ (CTL0401): NAD-dependent DNA ligase [K01972; EC 6.5.1.2]
